P3_A8 (Mvgnu/glyclact): Cell Envelope Biosynthesis, Cellulose Metabolism
Organism: an organism or community that the file does not name
3 reactions and 2 genes.
The model file names no subsystems; reactions are grouped by the subsystem or pathway that their identifiers have in BiGG, VMH, KEGG or MetaCyc, so a group may be only a fragment of its pathway.

reaction | equation | compartment | EC | gene rule | PMID
CELLS: Cellulose synthase  UDP forming | H2O [cytosol] + 4 UDPglucose [cytosol] -> Cellulose (n=4 repeating units) [periplasm] + 4 H+ [cytosol] + 4 UDP [cytosol] | several | - | LAMEPOGC_04699 | -
CELASEpp: Endo 1 4 D glucanase cellolose | Cellulose (n=4 repeating units) + H2O -> 2 Cellobiose | periplasm | - | - | -
BGLApp: Beta glucosidase  periplasmic | Cellobiose + H2O -> 2 D-Glucose | periplasm | - | LAMEPOGC_00316 | -

Genes: LAMEPOGC_00316, LAMEPOGC_04699